Cardiolipin Biosynthesis CL(12:0/a-15:0/16:0/24:0) (SMP0266486)

Organism: Mus musculus
Category: Metabolite Pathway / Metabolic

Reactions among these elements:
1. Dihydroxyacetone phosphate + NADH => Glycerol 3-phosphate + NAD; enzyme: Glycerol-3-phosphate dehydrogenase [NAD(+)], cytoplasmic (Gpd1)
2. Lauroyl-CoA + Glycerol 3-phosphate => Coenzyme A + LysoPA(12:0/0:0); enzyme: Glycerol-3-phosphate acyltransferase (Gpam), glycerol-3-phosphate acyltransferase

Proteins:
Glycerol-3-phosphate dehydrogenase [NAD(+)], cytoplasmic (Gpd1, P13707); Glycerol-3-phosphate dehydrogenase [NAD(+)], cytoplasmic (Gpd1, Q5DTS5); 1-Acyl-sn-glycerol-3-phosphate acyltransferase epsilon (Agpat5, Q9D1E8); 1-acyl-sn-glycerol-3-phosphate acyltransferase epsilon (Agpat5, Q8CGN6); Phosphatidate cytidylyltransferase 2 (Cds2, Q99L43); Phosphatidate cytidylyltransferase 2 (Cds2, Q6NSU1); CDP-diacylglycerol--glycerol-3-phosphate 3-phosphatidyltransferase, mitochondrial (Pgs1, Q8BHF7); CDP-diacylglycerol--glycerol-3-phosphate 3-phosphatidyltransferase, mitochondrial (Pgs1, Q8R4R7); Phosphatidylglycerophosphatase and protein-tyrosine phosphatase 1 (Ptpmt1, Q66GT5); Phosphatidylglycerophosphatase and protein-tyrosine phosphatase 1 (Ptpmt1, Q9D622); Glycerol-3-phosphate acyltransferase; Cardiolipin synthase

Genes in the diagram:
Gpam, Crls1

Metabolites:
Anteisopentadecanoyl-CoA; CDP-DG(16:0/24:0); Coenzyme A; Cytidine monophosphate; Cytidine triphosphate; Dihydroxyacetone phosphate; Glycerol 3-phosphate; Hydrogen Ion; Lauroyl-CoA; LysoPA(12:0/0:0); NAD; NADH; PG(16:0/16:0); Phosphate; Pyrophosphate; Water

Summary:
Cardiolipin (CL) is an important component of the inner mitochondrial membrane where it constitutes about 20% of the total lipid composition. It is essential for the optimal function of numerous enzymes that are involved in mitochondrial energy metabolism (Wikipedia). Cardiolipin biosynthesis occurs mainly in the mitochondria, but there also exists an alternative synthesis route for CDP-diacylglycerol that takes place in the endoplasmic reticulum. This second route may supplement this pathway. All membrane-localized enzymes are coloured dark green in the image. First, dihydroxyacetone phosphate (or glycerone phosphate) from glycolysis is used by the cytosolic enzyme glycerol-3-phosphate dehydrogenase [NAD(+)] to synthesize sn-glycerol 3-phosphate. Second, the mitochondrial outer membrane enzyme glycerol-3-phosphate acyltransferase esterifies an acyl-group to the sn-1 position of sn-glycerol 3-phosphate to form 1-acyl-sn-glycerol 3-phosphate (lysophosphatidic acid or LPA). Third, the enzyme 1-acyl-sn-glycerol-3-phosphate acyltransferase converts LPA into phosphatidic acid (PA or 1,2-diacyl-sn-glycerol 3-phosphate) by esterifying an acyl-group to the sn-2 position of the glycerol backbone. PA is then transferred to the inner mitochondrial membrane to continue cardiolipin synthesis. Fourth, magnesium-dependent phosphatidate cytidylyltransferase catalyzes the conversion of PA into CDP-diacylglycerol. Fifth, CDP-diacylglycerol--glycerol-3-phosphate 3-phosphatidyltransferase synthesizes phosphatidylglycerophosphate (PGP). Sixth, phosphatidylglycerophosphatase and protein-tyrosine phosphatase dephosphorylates PGP to form phosphatidylglycerol (PG). Last, cardiolipin synthase catalyzes the synthesis of cardiolipin by transferring a phosphatidyl group from a second CDP-diacylglycerol to PG. It requires a divalent metal cation cofactor.

References:
PMID 3027100, PMID 3755721, PMID 3015943, PMID 1721057, PMID 16682971, PMID 16141072